Model Exported from COBRA Toolbox (emilpaulitz/PCM): MetaCyc:L-tyrosine biosynthesis II
Organism: an organism or community that the file does not name
7 reactions and 3 genes.

1. L-arogenate:NADP+ oxidoreductase (R00733), EC 1.3.1.78
   NADP+ + Arogenate => NADPH + L-Tyrosine + CO2, carbon dioxide  (chloroplast)
   Genes: ATAre_6_1G24410

2. Chorismate pyruvatemutase (R01715), EC 5.4.99.5
   Chorismate => Prephenate  (chloroplast)
   Genes: ATAre_6_3G38150

3. Chorismate pyruvatemutase (reversible) (R01715_REV), EC 5.4.99.5
   Prephenate => Chorismate  (chloroplast)
   Genes: ATAre_6_3G38150

4. L-arogenate:2-oxoglutarate aminotransferase (reversible) (R01731_REV)
   Aspartate + Prephenate => Oxaloacetate + Arogenate  (chloroplast)
   Genes: ATAre_6_2G21880
   Note: Imported from aragem model, gpr from Uniprot

5. L-arogenate:2-oxoglutarate aminotransferase (R01731)
   Oxaloacetate + Arogenate => Aspartate + Prephenate  (chloroplast)
   Genes: ATAre_6_2G21880
   Note: Imported from aragem model, gpr from Uniprot

6. L-arogenate:2-oxoglutarate aminotransferase (reversible) (R07276_REV), EC 2.6.1.79
   Glutamate + Prephenate => alpha-Ketoglutarate, 2-Oxoglutarate + Arogenate  (chloroplast)
   Genes: ATAre_6_2G21880

7. L-arogenate:2-oxoglutarate aminotransferase (R07276), EC 2.6.1.79
   alpha-Ketoglutarate, 2-Oxoglutarate + Arogenate => Glutamate + Prephenate  (chloroplast)
   Genes: ATAre_6_2G21880